Butanoate metabolism in Pseudomonas aeruginosa
Subsystem of Pseudomonas_aeruginosa_H5708_SEED_model (liaochen1988/Source_code_for_Pseudomonas_Metabolomics_Paper), a genome-scale metabolic model of Pseudomonas aeruginosa. It holds 3 reactions and 8 genes.
The model file names no subsystems; reactions are grouped by the subsystem or pathway that their identifiers have in BiGG, VMH, KEGG or MetaCyc, so a group may be only a fragment of its pathway.

reaction | equation | compartment | EC | gene rule | PMID
rxn02112_c0: R Butane 2 3 diol NAD oxidoreductase | NAD + BDOH <=> NADH + H+ + ACTN | cytosol_0 | 1.1.1.4 | fig|287.6619.peg.839 | -
rxn02115_c0: Acetoin racemase | ACTN <=> (S)-Acetoin | cytosol_0 | 5.1.2.4 | fig|287.6619.peg.661 | -
rxn00988_c0: Acetoacetate:CoA ligase (AMP-forming) | ATP + CoA + Acetoacetate => PPi + AMP + H+ + Acetoacetyl-CoA | cytosol_0 | 6.2.1.16 | fig|287.6619.peg.3179 or (fig|287.6619.peg.2567 and (fig|287.6619.peg.1134 or fig|287.6619.peg.1693 or fig|287.6619.peg.1692 or fig|287.6619.peg.3589)) | -